Mb_iAF692 (ankueken/network_reduction_by_balanced_complexes): Alanine and Aspartate Metabolism
Organism: an organism or community that the file does not name
18 reactions and 17 genes.

reaction | equation | compartment | EC | gene rule | PMID
adenylosuccinate lyase | N6 1 2 Dicarboxyethyl AMP => AMP + Fumarate | cytosol | - | MBd4683 | -
argininosuccinate lyase | L Arginine + Fumarate => N omega L Arginino succinate | cytosol | 4.3.2.1 | MBd4851 | -
argininosuccinate lyase | N omega L Arginino succinate => L Arginine + Fumarate | cytosol | 4.3.2.1 | MBd4851 | -
adenylosuccinate synthase | L Aspartate + GTP + IMP => N6 1 2 Dicarboxyethyl AMP + GDP + 2 H + Phosphate | cytosol | 6.3.4.4 | MBd3260 | -
L alanine transaminase | 2 Oxoglutarate + L Alanine => L Glutamate + Pyruvate | cytosol | 2.6.1.2 | MBd3636 | -
L alanine transaminase | L Glutamate + Pyruvate => 2 Oxoglutarate + L Alanine | cytosol | 2.6.1.2 | MBd3636 | -
aspartate transaminase | 2 Oxoglutarate + L Aspartate => L Glutamate + Oxaloacetate | cytosol | 2.6.1.1 | MBd2320 | -
aspartate transaminase | L Glutamate + Oxaloacetate => 2 Oxoglutarate + L Aspartate | cytosol | 2.6.1.1 | MBd2320 | -
argininosuccinate synthase | L Aspartate + ATP + L Citrulline => AMP + N omega L Arginino succinate + H + Diphosphate | cytosol | 6.3.4.5 | MBd0981 or MBd0198 | -
asparagine synthase glutamine hydrolysing | L Aspartate + ATP + L Glutamine + H2O => AMP + L Asparagine + L Glutamate + H + Diphosphate | cytosol | 6.3.5.4 | MBd1288 | -
L asparaginase | L Asparagine + H2O => L Aspartate + Ammonium | cytosol | 3.5.1.1, 3.5.1.38, 3.5.5.4 | MBd4852 | -
aspartate 1 decarboxylase | L Aspartate + H => beta Alanine + CO2 | cytosol | 4.1.1.11, 4.1.1.15 | MBd3426 or MBd1187 | -
aspartate carbamoyltransferase | L Aspartate + Carbamoyl phosphate => N Carbamoyl L aspartate + H + Phosphate | cytosol | 2.1.3.2 | MBd4440 | -
aspartate kinase irreversible | L Aspartate + ATP => 4 Phospho L aspartate + ADP | cytosol | - | MBd4038 | -
aspartate semialdehyde dehydrogenase irreversible | 4 Phospho L aspartate + H + Nicotinamide adenine dinucleotide phosphate reduced => L Aspartate 4 semialdehyde + NADP+ + Phosphate | cytosol | - | MBd4367 | -
homoserine dehydrogenase NADPH | L Aspartate 4 semialdehyde + H + Nicotinamide adenine dinucleotide phosphate reduced => L Homoserine + NADP+ | cytosol | 1.1.1.3 | MBd2822 | -
homoserine dehydrogenase NADPH | L Homoserine + NADP+ => L Aspartate 4 semialdehyde + H + Nicotinamide adenine dinucleotide phosphate reduced | cytosol | 1.1.1.3 | MBd2822 | -
pyruvate carboxylase | ATP + Bicarbonate + Pyruvate => ADP + H + Oxaloacetate + Phosphate | cytosol | 6.4.1.1 | MBd3657 and MBd3656 | -